De Novo Triacylglycerol Biosynthesis TG(8:0/i-13:0/i-24:0) (SMP0102999, PW104039)

Organism: Mus musculus
Category: Metabolic
Propagated by homology from PW038477

Summary:
A triglyceride (TG, triacylglycerol, TAG, or triacylglyceride) is an ester derived from glycerol and three fatty acids. Triglycerides are the main constituents of body fat in humans and other animals, as well as vegetable fat. They are also present in the blood to enable the bidirectional transference of adipose fat and blood glucose from the liver, and are a major component of human skin oils (Wikipedia). De novo biosynthesis of triglycerides is also known as the phosphatidic acid pathway, and it is mainly associated with the liver and adipose tissue. All membrane-localized enzymes are coloured dark green in the image. First, dihydroxyacetone phosphate (or glycerone phosphate) from glycolysis is used by the cytosolic enzyme glycerol-3-phosphate dehydrogenase [NAD(+)] to synthesize sn-glycerol 3-phosphate. Second, the mitochondrial outer membrane enzyme glycerol-3-phosphate acyltransferase esterifies an acyl-group to the sn-1 position of sn-glycerol 3-phosphate to form 1-acyl-sn-glycerol 3-phosphate (lysophosphatidic acid or LPA). The next three steps are localized to the endoplasmic reticulum membrane. The enzyme 1-acyl-sn-glycerol-3-phosphate acyltransferase converts LPA into phosphatidic acid (1,2-diacyl-sn-glycerol 3-phosphate) by esterifying an acyl-group to the sn-2 position of the glycerol backbone. Next, magnesium-dependent phosphatidate phosphatase catalyzes the conversion of phosphatidic acid into diacylglycerol. Last, the enzyme diacylglycerol O-acyltransferase synthesizes triacylglycerol from diacylglycerol and a fatty acyl-CoA.

Steps:
1. NADH + Dihydroxyacetone phosphate + Hydrogen Ion => NAD + Glycerol 3-phosphate; catalysed by Glycerol-3-phosphate dehydrogenase [NAD(+)], cytoplasmic (Gpd1)
2. Octanoyl-CoA + Glycerol 3-phosphate => Coenzyme A + LPA(8:0/0:0); catalysed by Glycerol-3-phosphate acyltransferase 1, mitochondrial (Gpam)
3. Transport: LPA(8:0/0:0) [Mitochondrial Outer Membrane] => LPA(8:0/0:0) [Endoplasmic Reticulum Membrane]
4. LPA(8:0/0:0) + Isotridecanoyl-CoA => Coenzyme A + PA(8:0/i-13:0); catalysed by 1-acyl-sn-glycerol-3-phosphate acyltransferase beta (Agpat2)
5. Water + PA(8:0/i-13:0) => DG(8:0/i-13:0/0:0) + Phosphate; catalysed by Phosphatidate phosphatase LPIN1 (Lpin1)
6. Isotetracosanoyl-CoA + DG(8:0/i-13:0/0:0) => Coenzyme A + TG(8:0/i-13:0/i-24:0); catalysed by Diacylglycerol O-acyltransferase 1 (Dgat1)

Linked pathways:
Glycolysis via Dihydroxyacetone phosphate

Proteins:
Diacylglycerol O-acyltransferase 1 (Dgat1, Q9Z2A7); Glycerol-3-phosphate acyltransferase 1, mitochondrial (Gpam, Q61586); Phosphatidate phosphatase LPIN1 (Lpin1, Q91ZP3); 1-acyl-sn-glycerol-3-phosphate acyltransferase beta (Agpat2, Q8K3K7); Glycerol-3-phosphate dehydrogenase [NAD(+)], cytoplasmic (Gpd1, P13707)

Metabolites:
Coenzyme A; DG(8:0/i-13:0/0:0); Dihydroxyacetone phosphate; Glycerol 3-phosphate; Hydrogen Ion; Isotetracosanoyl-CoA; Isotridecanoyl-CoA; LPA(8:0/0:0); NAD; NADH; Octanoyl-CoA; PA(8:0/i-13:0); Phosphate; TG(8:0/i-13:0/i-24:0); Water

References:
PMID 8944226